# Cardiolipin Biosynthesis CL(14:1(11Z)/14:1(9Z)/16:1(9Z)/28:1(9Z)) (PW009624)

Organism: Saccharomyces cerevisiae S288C
Source: YMDB

## Reactions of these enzymes among the pathway's metabolites
1. PA(14:1(11Z)/14:1(9Z)) + Hydrogen Ion + Cytidine triphosphate => Pyrophosphate + CDP-DG(14:1(11Z)/14:1(9Z)); enzyme: Phosphatidate cytidylyltransferase (CDS1), Phosphatidate cytidylyltransferase, mitochondrial (TAM41)
2. CDP-DG(14:1(11Z)/14:1(9Z)) + Glycerol 3-phosphate => PGP(16:0/16:0) + Hydrogen Ion + Cytidine monophosphate; enzyme: CDP-diacylglycerol--glycerol-3-phosphate 3-phosphatidyltransferase (PGS1)
3. PGP(16:0/16:0) + water => phosphate + PG(16:0/16:0); enzyme: Phosphatidylglycerophosphatase GEP4, mitochondrial (GEP4)
4. PG(16:0/16:0) + CDP-DG(16:1(9Z)/28:1(9Z)) => Cytidine monophosphate + Hydrogen Ion + CL(14:1(11Z)/14:1(9Z)/16:1(9Z)/28:1(9Z)); enzyme: Cardiolipin synthase (CRD1)
5. CL(14:1(11Z)/14:1(9Z)/16:1(9Z)/28:1(9Z)) => 1-MLCL(0:0/16:0/16:0/16:0); enzyme: Cld1p (N1P9W4)
6. 2-MLCL(16:0/16:0/16:0/0:0) => CL(14:1(11Z)/14:1(9Z)/16:1(9Z)/28:1(9Z)); enzyme: Taz1p (N1NWI7)

## Proteins
Probable 1-acyl-sn-glycerol-3-phosphate acyltransferase (SLC1, YDL052C, P33333); Glycerol-3-phosphate O-acyltransferase 1 (GPT1, YBL011W, P32784); Glycerol-3-phosphate O-acyltransferase 2 (GPT2, YKR067W, P36148); Lysophospholipid acyltransferase (ALE1, YOR175C, Q08548); CDP-diacylglycerol--glycerol-3-phosphate 3-phosphatidyltransferase (PGS1, YCL004W, P25578); Phosphatidate cytidylyltransferase (CDS1, YBR029C, P38221); Cardiolipin synthase (CRD1, YDL142C, Q07560); Lipase 5 (TGL5, YOR081C, Q12043); Lipase 4 (TGL4, YKR089C, P36165); Phosphatidylglycerophosphatase GEP4, mitochondrial (GEP4, YHR100C, P38812); Taz1p (N1NWI7); Cld1p (N1P9W4); Mitochondrial distribution and morphology protein 35 (MDM35, YKL053C-A, O60200); Mitochondrial distribution and morphology protein 10 (MDM10, YAL010C, P18409); Maintenance of mitochondrial morphology protein 1 (MMM1, YLL006W, P41800); Mitochondrial distribution and morphology protein 34 (MDM34, YGL219C, P53083); Phosphatidate cytidylyltransferase, mitochondrial (TAM41, YGR046W, P53230); Protein UPS1, mitochondrial (UPS1, YLR193C, Q05776); Lysophosphatidic acid:oleoyl-CoA acyltransferase 1 (LOA1, YPR139C, Q06508); Mitochondrial distribution and morphology protein 12 (MDM12, YOL009C, Q92328)

## Metabolites
Coenzyme A; Glycerol 3-phosphate; Pyrophosphate; LPA(16:0/0:0); Cytidine triphosphate; Palmityl-CoA; Dihydroxyacetone phosphate; Cytidine monophosphate; NADPH; NADP; hexadec-2-enoyl-CoA; palmitoyl-CoA; hydron; water; phosphate; PA(16:0/16:1(9Z)); CL(14:1(11Z)/14:1(9Z)/16:1(9Z)/28:1(9Z)); 1-MLCL(0:0/16:0/16:0/16:0); 2-MLCL(16:0/16:0/16:0/0:0); CDP-DG(14:1(11Z)/14:1(9Z)); CDP-DG(16:1(9Z)/28:1(9Z)); PA(14:1(11Z)/14:1(9Z)); PGP(16:0/16:0); PG(16:0/16:0); Glycerone phosphate